Cysteine and methionine metabolism in Nitrosomonas eutropha
Subsystem of 916.0 (lanl/friendlyNets), a genome-scale metabolic model of Nitrosomonas eutropha. It holds 20 reactions and 14 genes.
The model file names no subsystems; reactions are grouped by the subsystem or pathway that their identifiers have in BiGG, VMH, KEGG or MetaCyc, so a group may be only a fragment of its pathway.

reaction | equation | compartment | EC | gene rule | PMID
rxn00423_c0: acetyl-CoA:L-serine O-acetyltransferase | Acetyl-CoA + L-Serine -> CoA + O-Acetyl-L-serine | cytosol | 2.3.1.30 | SFU63873.1 | -
rxn00649_c0: O3-acetyl-L-serine:hydrogen-sulfide 2-amino-2-carboxyethyltransferase | H2S + O-Acetyl-L-serine -> Acetate + L-Cysteine | cytosol | 2.5.1.47, 2.5.1.65 | SFU71672.1 | -
rxn02246_c0: O3-Acetyl-L-serine acetate-lyase (adding hydrogen sulfide) | H2S2O3 + O-Acetyl-L-serine <-> S-sulfocysteine + Acetate + H+ | cytosol | 2.5.1.47, 2.5.1.48 | SFU71672.1 | -
rxn00647_c0: L-Cysteine:2-oxoglutarate aminotransferase | 2-Oxoglutarate + L-Cysteine <-> Mercaptopyruvate + L-Glutamate | cytosol | 2.6.1.1, 2.6.1.3 | SFU43633.1 | -
rxn15395_c0: O-Succinyl-L-homoserine succinate-lyase (adding cysteine) | L-Cysteine + O-Succinyl-L-homoserine <-> (2R)-2-azaniumyl-4-{[(2R)-2-azaniumyl-2-carboxylatoethyl]sulfanyl}butanoate + Succinate + H+ | cytosol | 2.5.1.48, 4.2.99.9 | SFU30208.1 or SFU63844.1 | -
rxn15166_c0: L-cystathionine L-homocysteine-lyase (deaminating; pyruvate-forming) | H2O + (2R)-2-azaniumyl-4-{[(2R)-2-azaniumyl-2-carboxylatoethyl]sulfanyl}butanoate -> NH3 + Pyruvate + Homocysteine | cytosol | 4.4.1.8 | - | -
rxn03052_c0: 5-Methyltetrahydropteroyltri-L-glutamate:L-homocysteine S-methyltransferase | Homocysteine + 5-Methyltetrahydropteroyltri-L-glutamate <-> L-Methionine + Tetrahydropteroyltri-L-glutamate | cytosol | 2.1.1.14 | SFU27621.1 | -
rxn00126_c0: ATP:L-methionine S-adenosyltransferase | H2O + ATP + L-Methionine -> Phosphate + PPi + S-Adenosyl-L-methionine + H+ | cytosol | 2.5.1.6 | SFU28751.1 | -
rxn00127_c0: S-adenosyl-L-methionine carboxy-lyase [(5-deoxy-5-adenosyl)(3-aminopropyl)methylsulfonium-forming] | S-Adenosyl-L-methionine + H+ -> CO2 + S-Adenosylmethioninamine | cytosol | 4.1.1.50 | SFU61676.1 | -
rxn01406_c0: S-Adenosylmethioninamine:putrescine 3-aminopropyltransferase | S-Adenosylmethioninamine + Putrescine -> H+ + 5-Methylthioadenosine + Spermidine | cytosol | 2.5.1.16 | SFU61693.1 | -
rxn01021_c0: Methylthioadenosine methylthioribohydrolase | 5-Methylthioadenosine + H2O <-> Adenine + 5-Methylthio-D-ribose | cytosol | 3.2.2.16, 3.2.2.9 | SFU28678.1 and SFU28678.1 | -
rxn00143_c0: S-Adenosyl-L-homocysteine homocysteinylribohydrolase | H2O + S-Adenosyl-homocysteine <-> S-Ribosylhomocysteine + Adenine | cytosol | 3.2.2.9 | SFU28678.1 | -
rxn06077_c0: L-methionine:oxidized-thioredoxin S-oxidoreductase | H2O + L-Methionine + trdox <-> L-Methionine S-oxide + trdrd | cytosol | 1.8.4.13, 1.8.4.14 | SFU63757.1 | -
rxn06078_c0: O-acetyl-L-homoserine acetate-lyase (L-homocysteine forming) | H2S2O3 + O-Acetyl-L-homoserine + trdrd -> Sulfite + trdox + Acetate + H+ + Homocysteine | cytosol | - | SFU30208.1 or SFU63844.1 | -
rxn00693_c0: 5-Methyltetrahydrofolate:L-homocysteine S-methyltransferase | Homocysteine + 5-Methyltetrahydrofolate <-> L-Methionine + Tetrahydrofolate | cytosol | 2.1.1.13 | SFU65394.1 | -
rxn00141_c0: S-Adenosyl-L-homocysteine hydrolase | H2O + S-Adenosyl-homocysteine <-> Homocysteine + Adenosine | cytosol | 3.3.1.1 | SFU28740.1 | -
rxn28338_c0: RXN-721 | L-Cysteine + O-Acetyl-L-homoserine -> Acetate + H+ + (2R)-2-azaniumyl-4-{[(2R)-2-azaniumyl-2-carboxylatoethyl]sulfanyl}butanoate | cytosol | - | - | -
rxn05957_c0: O4-succinyl-L-homoserine:hydrogen sulfide S-(3-amino-3-carboxypropyl)transferase | O-Succinyl-L-homoserine + H2S -> Succinate + Homocysteine | cytosol | 2.5.1.-, 2.5.1.48 | SFU30208.1 or SFU63844.1 | -
rxn01303_c0: Acetyl-CoA:L-homoserine O-acetyltransferase | Acetyl-CoA + L-Homoserine -> CoA + O-Acetyl-L-homoserine | cytosol | 2.3.1.31 | SFU75398.1 | -
rxn00952_c0: O-acetyl-L-homoserine:hydrogen sulfide S-(3-amino-3-carboxypropyl)transferase | H2S + O-Acetyl-L-homoserine -> Acetate + Homocysteine | cytosol | 2.5.1.49, 4.2.99.10 | SFU30208.1 or SFU63844.1 | -